Vitamin B12 metabolism in Staphylococcus aureus M0539
Subsystem of AGORA2 Staphylococcus aureus M0539, a genome-scale metabolic model of Staphylococcus aureus M0539, version 2.01. It holds 11 reactions and 3 genes.

reaction | equation | compartment | EC | gene rule | PMID
Cobinamide adenyltransferase | ATP + Cobinamide + H+ <-> Adenosyl cobinamide + triphosphate(5-) | cytosol | 2.5.1.17 | - | -
Adenosyl cobinamide kinase | Adenosyl cobinamide + ATP -> Adenosyl cobinamide phosphate + ADP + H+ | cytosol | 2.7.1.156 | - | -
Adenosyl cobinamide phosphate guanyltransferase | Adenosyl cobinamide phosphate + GTP + H+ -> Adenosine-GDP-cobinamide + Diphosphate | cytosol | 2.7.1.156 | - | -
Adenosylcobalamin 5-phosphate synthase | Adenosine-GDP-cobinamide + N1-(alpha-D-ribosyl)-5,6-dimethylbenzimidazole -> Adenosylcobalamin + GMP + H+ | cytosol | 3.1.3.73 | - | -
cob(I)alamin adenosyltransferase | ATP + Cob(I)alamin + H+ <-> Adenosylcobalamin + triphosphate(5-) | cytosol | 2.5.1.17 | - | -
Oxygen Independent coproporphyrinogen-III oxidase | 2 S-Adenosyl-L-methionine + Coproporphyrinogen III -> 2 CO2 + 2 5-Deoxyadenosine + 2 L-methionine + Protoporphyrinogen IX | cytosol | 1.3.99.22 | - | -
alpha-ribazole 5-phosphate phosphatase | N1-(5-Phospho-alpha-D-ribosyl)-5,6-dimethylbenzimidazole + H2O -> phosphate + N1-(alpha-D-ribosyl)-5,6-dimethylbenzimidazole | cytosol | 3.1.3.- | - | -
S adenosyl L methionine uroporphyrinogen III C methyltransferase | S-Adenosyl-L-methionine + Uroporphyrinogen III <-> S-Adenosyl-L-homocysteine + H+ + Precorrin 1 | cytosol | - | U1S_RS06450 | -
S adenosyl L methionine precorrin 1 C methyltransferase | S-Adenosyl-L-methionine + Precorrin 1 <-> S-Adenosyl-L-homocysteine + dihydrosirohydrochlorin | cytosol | - | U1S_RS06450 | -
sirohydrochlorin dehydrogenase (NAD) | dihydrosirohydrochlorin + NAD+ -> H+ + NADH + sirohydrochlorin | cytosol | 1.3.1.76, 2.1.1.107 | 1158685.3.473_2.peg or 1158685.3.689_1.peg | -
sirohydrochlorin ferrochelatase | Fe2+ + sirohydrochlorin -> 3 H+ + Siroheme | cytosol | 2.1.1.107, 1.3.1.76, 4.99.1.4 | - | -